One subsystem of The Consensus Genome-Scale Metabolic Model of Yeast (hongzhonglu/digital_cell_course), a genome-scale metabolic model of Saccharomyces cerevisiae S288C: 7 reactions and 4 genes.

1. pyridoxamine 5'-phosphate oxidase, EC 1.4.3.5
   H2O + oxygen + pyridoxamine 5'-phosphate => ammonium + hydrogen peroxide + pyridoxal 5'-phosphate  (cytoplasm)
   Genes: PDX3 [YBR035C]

2. D-ribulose 5-phosphate,D-glyceraldehyde 3-phosphate pyridoxal 5-phosphate-lyase, EC 4.3.3.6, 3.5.1.2
   D-ribulose 5-phosphate + glyceraldehyde 3-phosphate + L-glutamine <=> H+ + 3 H2O + L-glutamate + phosphate + pyridoxal 5'-phosphate  (cytoplasm)
   Genes: SNZ3 [YFL059W] or SNZ2 [YNL333W]
   Note: added after new annotation (PR #142)

3. pyridoxine oxidase, EC 1.4.3.5
   oxygen + pyridoxine => hydrogen peroxide + pyridoxal  (cytoplasm)
   Genes: PDX3 [YBR035C]

4. pyridoxal oxidase, EC 1.4.3.5
   ammonium + 2 H2O + 0.5 oxygen + pyridoxal => 2 hydrogen peroxide + pyridoxamine  (cytoplasm)
   Genes: PDX3 [YBR035C]

5. pyridoxamine phosphatase
   H2O + pyridoxamine 5'-phosphate => phosphate + pyridoxamine  (cytoplasm)

6. pyridoxine kinase, EC 2.7.1.35
   ATP + pyridoxine => ADP + H+ + pyridoxine 5'-phosphate  (cytoplasm)
   Genes: BUD16 [YEL029C]

7. pyridoxine 5'-phosphate oxidase, EC 1.4.3.5
   oxygen + pyridoxine 5'-phosphate => hydrogen peroxide + pyridoxal 5'-phosphate  (cytoplasm)
   Genes: PDX3 [YBR035C]
   Note: rxnDirection curated (PR #227)

Subsystem: Vitamin b6 metabolism